iCBI665_updated (TrinhLab/ctherm-gem): Membrane Lipid Metabolism
Organism: an organism or community that the file does not name
11 reactions and 7 genes.
The model file names no subsystems; reactions are grouped by the subsystem or pathway that their identifiers have in BiGG, VMH, KEGG or MetaCyc, so a group may be only a fragment of its pathway.

- H2O + CO2 + ATP + Acetyl-CoA -> Phosphate + 2 H+ + ADP + Malonyl-CoA in the unknownCompartment1. acetyl CoA carboxylase carboxyl transferase subunit alpha (EC 6.4.1.2), encoded by CLO1313_RS07700_CDS_1.
- H+ + Malonyl-CoA + ACP -> CoA + Malonyl-acyl-carrierprotein- in the unknownCompartment1. Malonyl CoA acyl carrier protein S malonyltransferase (EC 2.3.1.-, 2.3.1.0, 2.3.1.39), encoded by CLO1313_RS06510_CDS_1.
- Acetyl-ACP + Malonyl-acyl-carrierprotein- -> CO2 + ACP + Acetoacetyl-ACP in the unknownCompartment1. Acyl acyl carrier protein malonyl acyl carrier protein C acyltransferase decarboxylating (EC 2.3.1.-, 2.3.1.179, 2.3.1.180), encoded by CLO1313_RS06525_CDS_1 or CLO1313_RS06505_CDS_1 or CLO1313_RS10640_CDS_1 or CLO1313_RS10650_CDS_1.
- Acetyl-CoA + ACP -> CoA + Acetyl-ACP in the unknownCompartment1. acetyl CoA acyl carrier protein S acetyltransferase (EC 2.3.1.-, 2.3.1.179, 2.3.1.180), encoded by CLO1313_RS06505_CDS_1 or CLO1313_RS10640_CDS_1 or CLO1313_RS10650_CDS_1.
- H2O + H+ + Crotonyl-CoA <-> 3-Hydroxybutanoyl-CoA in the unknownCompartment1. R05595 (EC 4.2.1.150, 4.2.1.17, 4.2.1.55), encoded by CLO1313_RS11745_CDS_1.
- (S)-3-Hydroxydodecanoyl-CoA <-> H2O + (2E)-Dodecenoyl-CoA in the unknownCompartment1. S 3 Hydroxydodecanoyl CoA hydro lyase (EC 4.2.1.17, 4.2.1.74), encoded by CLO1313_RS11745_CDS_1.
- (S)-3-Hydroxyhexadecanoyl-CoA <-> H2O + (2E)-Hexadecenoyl-CoA in the unknownCompartment1. S 3 Hydroxyhexadecanoyl CoA hydro lyase (EC 4.2.1.17, 4.2.1.74), encoded by CLO1313_RS11745_CDS_1.
- (S)-3-Hydroxytetradecanoyl-CoA <-> H2O + (2E)-Tetradecenoyl-CoA in the unknownCompartment1. S 3 Hydroxytetradecanoyl CoA hydro lyase (EC 4.2.1.17, 4.2.1.74), encoded by CLO1313_RS11745_CDS_1.
- (S)-Hydroxydecanoyl-CoA <-> H2O + (2E)-Decenoyl-CoA in the unknownCompartment1. S Hydroxydecanoyl CoA hydro lyase (EC 4.2.1.17, 4.2.1.74), encoded by CLO1313_RS11745_CDS_1.
- (S)-Hydroxyoctanoyl-CoA <-> H2O + (2E)-Octenoyl-CoA in the unknownCompartment1. S Hydroxyoctanoyl CoA hydro lyase (EC 4.2.1.17, 4.2.1.74), encoded by CLO1313_RS11745_CDS_1.
- (S)-Hydroxyhexanoyl-CoA <-> H2O + (2E)-Hexenoyl-CoA in the unknownCompartment1. S Hydroxyhexanoyl CoA hydro lyase (EC 4.2.1.17, 4.2.1.74), encoded by CLO1313_RS11745_CDS_1.

Genes: CLO1313_RS07700_CDS_1, CLO1313_RS06505_CDS_1, CLO1313_RS10640_CDS_1, CLO1313_RS10650_CDS_1, CLO1313_RS06510_CDS_1, CLO1313_RS11745_CDS_1, CLO1313_RS06525_CDS_1